De Novo Triacylglycerol Biosynthesis TG(22:1(13Z)/22:2(13Z,16Z)/20:5(5Z,8Z,11Z,14Z,17Z)) (SMP0023662, PW024537)

Organism: Homo sapiens
Category: Metabolic

Description
A triglyceride (TG, triacylglycerol, TAG, or triacylglyceride) is an ester derived from glycerol and three fatty acids. Triglycerides are the main constituents of body fat in humans and other animals, as well as vegetable fat. They are also present in the blood to enable the bidirectional transference of adipose fat and blood glucose from the liver, and are a major component of human skin oils. (Wikipedia) De novo biosynthesis of triglycerides is also known as the phosphatidic acid pathway, and it is mainly associated with the liver and adipose tissue. All membrane-localized enzymes are coloured dark green in the image. First, dihydroxyacetone phosphate (or glycerone phosphate) from glycolysis is used by the cytosolic enzyme glycerol-3-phosphate dehydrogenase [NAD(+)] to synthesize sn-glycerol 3-phosphate. Second, the mitochondrial outer membrane enzyme glycerol-3-phosphate acyltransferase esterifies an acyl-group to the sn-1 position of sn-glycerol 3-phosphate to form 1-acyl-sn-glycerol 3-phosphate (lysophosphatidic acid or LPA). The next three steps are localized to the endoplasmic reticulum membrane. The enzyme 1-acyl-sn-glycerol-3-phosphate acyltransferase converts LPA into phosphatidic acid (1,2-diacyl-sn-glycerol 3-phosphate) by esterifying an acyl-group to the sn-2 position of the glycerol backbone. Next, magnesium-dependent phosphatidate phosphatase catalyzes the conversion of phosphatidic acid into diacylglycerol. Last, the enzyme diacylglycerol O-acyltransferase synthesizes triacylglycerol from diacylglycerol and a fatty acyl-CoA.

Proteins
Glycerol-3-phosphate acyltransferase 1, mitochondrial (GPAM, Q9HCL2); Glycerol-3-phosphate dehydrogenase [NAD(+)], cytoplasmic (GPD1, P21695); 1-acyl-sn-glycerol-3-phosphate acyltransferase alpha (AGPAT1, Q99943); Diacylglycerol O-acyltransferase 1 (DGAT1, O75907); Phosphatidate phosphatase LPIN1 (LPIN1, Q14693)

Metabolites
Coenzyme A; DG(22:1(13Z)/22:2(13Z,16Z)/0:0); Dihydroxyacetone phosphate; Docosadienoyl-CoA; Eicosapentaenoyl-CoA; Erucoyl-CoA; Glycerol 3-phosphate; Hydrogen Ion; LPA(22:1(13Z)/0:0); NAD; NADH; PA(22:1(13Z)/22:2(13Z,16Z)); Phosphate; TG(22:1(13Z)/22:2(13Z,16Z)/20:5(5Z,8Z,11Z,14Z,17Z)); Water

Reactions and transport
1. NADH + Dihydroxyacetone phosphate + Hydrogen Ion => NAD + Glycerol 3-phosphate; catalyst: Glycerol-3-phosphate dehydrogenase [NAD(+)], cytoplasmic (GPD1)
2. Glycerol 3-phosphate + Erucoyl-CoA => Coenzyme A + LPA(22:1(13Z)/0:0); catalyst: Glycerol-3-phosphate acyltransferase 1, mitochondrial (GPAM)
3. LPA(22:1(13Z)/0:0) + Docosadienoyl-CoA => Coenzyme A + PA(22:1(13Z)/22:2(13Z,16Z)); catalyst: 1-acyl-sn-glycerol-3-phosphate acyltransferase alpha (AGPAT1)
4. Water + PA(22:1(13Z)/22:2(13Z,16Z)) => DG(22:1(13Z)/22:2(13Z,16Z)/0:0) + Phosphate; catalyst: Phosphatidate phosphatase LPIN1 (LPIN1)
5. Eicosapentaenoyl-CoA + DG(22:1(13Z)/22:2(13Z,16Z)/0:0) => Coenzyme A + TG(22:1(13Z)/22:2(13Z,16Z)/20:5(5Z,8Z,11Z,14Z,17Z)); catalyst: Diacylglycerol O-acyltransferase 1 (DGAT1)

Linked pathways
Glycolysis via Dihydroxyacetone phosphate

References
PMID 18238778, PMID 21873652, PMID 16214399, PMID 8944226, PMID 24549054, PMID 7772607, PMID 14702039, PMID 17974005